Lactobacillus crispatus 2029 (Tjmoutinho/Lactobacillus): genome-scale metabolic model of Lactobacillus crispatus 2029
File 1381118.3.xml in the GitHub repository Tjmoutinho/Lactobacillus.

The model has 949 reactions, 1031 metabolites and 501 genes. Metabolites by compartment: cytosol 939, extracellular 92.
The model file names no subsystems; reactions are grouped by the subsystem or pathway that their identifiers have in BiGG, VMH, KEGG or MetaCyc, so a group may be only a fragment of its pathway.

Subsystems (reactions, genes):
- Reactions with no subsystem: 274, 212
- Transport: 97, 85
- Exchange and demand reactions: 93, 0
- Purine metabolism: 37, 33
- Pyrimidine metabolism: 36, 42
- Porphyrin and chlorophyll metabolism: 24, 2
- Fatty acid biosynthesis: 18, 5
- Glycolysis / Gluconeogenesis: 17, 25
- Glycine, serine and threonine metabolism: 15, 17
- Pentose phosphate pathway: 15, 17
- Amino sugar and nucleotide sugar metabolism: 14, 14
- Starch and sucrose metabolism: 10, 12
- Arginine and proline metabolism: 10, 9
- Pantothenate and CoA biosynthesis: 9, 6
- Galactose metabolism: 9, 12
- Terpenoid backbone biosynthesis: 9, 9
- Alanine, aspartate and glutamate metabolism: 8, 8
- Pentose and glucuronate interconversions: 8, 18
- Riboflavin metabolism: 8, 5
- Glycerophospholipid metabolism: 8, 10
- Pyruvate metabolism: 8, 10
- One carbon pool by folate: 8, 7
- Nicotinate and nicotinamide metabolism: 8, 7
- Peptidoglycan biosynthesis: 7, 4
- Lysine biosynthesis: 7, 4
- Naphthalene degradation: 7, 4
- Ubiquinone and other terpenoid-quinone biosynthesis: 7, 1
- Propanoate metabolism: 6, 10
- Vitamin B6 metabolism: 6, 4
- Fatty acid elongation: 6, 1
- Fructose and mannose metabolism: 6, 9
- Anthocyanin biosynthesis: 6, 1
- Folate biosynthesis: 6, 3
- Thiamine metabolism: 6, 6
- Tryptophan metabolism: 5, 2
- Cysteine and methionine metabolism: 5, 7
- Glyoxylate and dicarboxylate metabolism: 5, 5
- Sphingolipid metabolism: 4, 5
- Primary bile acid biosynthesis: 4, 2
- Atrazine degradation: 4, 3
- Geraniol degradation: 4, 2
- Steroid biosynthesis: 4, 1
- Retinol metabolism: 4, 4
- Histidine metabolism: 4, 6
- Tyrosine metabolism: 4, 6
- superpathway of chorismate metabolism: 3, 2
- Chloroalkane and chloroalkene degradation: 3, 4
- Drug metabolism - cytochrome P450: 3, 3
- Glutathione metabolism: 3, 4
- D-Glutamine and D-glutamate metabolism: 3, 3
- Limonene and pinene degradation: 2, 1
- Methane metabolism: 2, 4
- Taurine and hypotaurine metabolism: 2, 5
- Phenylalanine metabolism: 2, 3
- Fatty Acid Degradation: 2, 4
- Carbon fixation in photosynthetic organisms: 2, 4
- Ether lipid metabolism: 2, 1
- Ascorbate and aldarate metabolism: 2, 2
- Polycyclic aromatic hydrocarbon degradation: 2, 1
- D-Alanine metabolism: 2, 2
- Carotenoid biosynthesis: 2, 2
- Valine, leucine and isoleucine degradation: 2, 1
- Glycerolipid metabolism: 2, 5
- Glycosphingolipid biosynthesis - ganglio series: 2, 4
- Benzoate degradation: 2, 2
- S-adenosyl-L-methionine cycle I: 1, 1
- (aminomethyl)phosphonate degradation: 1, 1
- beta-Alanine metabolism: 1, 2
- Phosphonate and phosphinate metabolism: 1, 1
- pyruvate fermentation to opines: 1, 1
- L-proline biosynthesis II (from arginine): 1, 1
- poly(ribitol phosphate) wall teichoic acid biosynthesis I (B. subtilis): 1, 1
- fructan biosynthesis: 1, 1
- glycerol degradation I: 1, 1
- citrate lyase activation: 1, 1
- Clavulanic acid biosynthesis: 1, 1
- Synthesis and degradation of ketone bodies: 1, 1
- Phenylalanine, tyrosine and tryptophan biosynthesis: 1, 1
- succinoglycan biosynthesis: 1, 1
- Lysine degradation: 1, 0
- Flavone and flavonol biosynthesis: 1, 1
- Butanoate metabolism: 1, 1
- Streptomycin biosynthesis: 1, 2
- rubber biosynthesis: 1, 1
- Nitrogen metabolism: 1, 1
- sophoraflavanone G biosynthesis: 1, 1
- heterolactic fermentation: 1, 1
- ATP biosynthesis: 1, 5
- Citrate cycle (TCA cycle): 1, 1
- Lipopolysaccharide biosynthesis: 1, 1
- superpathway of methylglyoxal degradation: 1, 1
- aerobic respiration I (cytochrome c): 1, 1
- dibenzothiophene desulfurization: 1, 2
- lactose degradation II: 1, 3
- Cyanoamino acid metabolism: 1, 1
- Metabolism of xenobiotics by cytochrome P450: 1, 3
- L-methionine salvage from L-homocysteine: 1, 1
- vicianin bioactivation: 1, 2
- L-lysine biosynthesis V: 1, 1
- Drug metabolism - other enzymes: 1, 1
- C5-Branched dibasic acid metabolism: 1, 2
- sedoheptulose bisphosphate bypass: 1, 3
- pentose phosphate pathway (oxidative branch) I: 1, 2
- superpathway of pentose and pentitol degradation: 1, 2
- L-isoleucine degradation I: 1, 0
- superpathway of ergosterol biosynthesis I: 1, 0
- Valine, leucine and isoleucine biosynthesis: 1, 0
- L-leucine degradation I: 1, 0
- enterobacterial common antigen biosynthesis: 1, 0

Biomass reaction GramPositiveBiomass auto biomass: 41.2914 ATP + 0.00793966 NAD + 0.00793966 NADP + 0.00793966 CoA + 0.00793966 FAD + 0.00793966 Pyridoxal phosphate + 0.00793966 S-Adenosyl-L-methionine + 0.261005 L-Glutamate + 0.00793966 Heme + 0.00793966 Mn2+ + 0.409331 Glycine + 0.00793966 Zn2+ + 0.267561 L-Alanine + 0.0424026 GTP + 0.323695 L-Lysine + 0.148326 L-Aspartate + 0.00793966 GSH + 0.00793966 Sulfate + 0.193398 L-Arginine + 0.0261242 CTP + 0.261005 L-Glutamine + 0.216753 L-Serine + 0.00793966 TPP + 0.00793966 Cu2+ + 0.113498 L-Methionine + 0.0282247 UTP + 0.00793966 Ca2+ + 0.0544956 L-Tryptophan + 0.176189 L-Phenylalanine + 41.257 H+ + 0.11104 L-Tyrosine + 0.056954 L-Cysteine + 0.00793966 Tetrahydrofolate + 0.00793966 Cl- + 0.34746 L-Leucine + 0.0169863 dATP + 0.00793966 Putrescine + 0.0819482 L-Histidine + 0.161028 L-Proline + 0.148326 L-Asparagine + 0.00793966 Co2+ + 0.307716 L-Valine + 0.186842 L-Threonine + 0.00793966 Calomide + 0.00793966 10-Formyltetrahydrofolate + 0.00793966 K+ + 0.00793966 Riboflavin + 0.00989076 dGTP + 0.00793966 Mg + 0.00793966 Spermidine + 0.270429 L-Isoleucine + 0.00793966 5-Methyltetrahydrofolate + 0.00989076 dCTP + 0.0169863 TTP + 0.00793966 Siroheme + 0.00180606 Bactoprenyl diphosphate + 0.00793966 Fe2+ + 0.00793966 fe3 + 0.00180606 tcam + 0.00793966 ACP + 0.00793966 2-Demethylmenaquinone 8 + 0.00793966 Menaquinone 8 + 0.00858713 phosphatidylethanolamine dioctadecanoyl + 0.00858713 Phosphatidylglycerol dioctadecanoyl + 0.00793966 Ubiquinone-8 + 0.00180606 Peptidoglycan polymer (n subunits) + 0.00180606 glycerol teichoic acid (n=45), linked, unsubstituted + 0.00180606 glycerol teichoic acid (n=45), linked, D-ala substituted + 0.00180606 glycerol teichoic acid (n=45), linked, glucose substituted + 0.00858713 Diisoheptadecanoylphosphatidylethanolamine + 0.00858713 Dianteisoheptadecanoylphosphatidylethanolamine + 0.00858713 Diisoheptadecanoylphosphatidylglycerol + 0.00858713 Dianteisoheptadecanoylphosphatidylglycerol + 0.00180606 Stearoyllipoteichoic acid (n=24), linked, unsubstituted + 0.00180606 Isoheptadecanoyllipoteichoic acid (n=24), linked, unsubstituted + 0.00180606 Anteisoheptadecanoyllipoteichoic acid (n=24), linked, unsubstituted + 0.00180606 Stearoyllipoteichoic acid (n=24), linked, glucose substituted + 0.00180606 Isoheptadecanoyllipoteichoic acid (n=24), linked, glucose substituted + 0.00180606 Anteisoheptadecanoyllipoteichoic acid (n=24), linked, glucose substituted + 0.00180606 Stearoyllipoteichoic acid (n=24), linked, N-acetyl-D-glucosamine + 0.00180606 Isoheptadecanoyllipoteichoic acid (n=24), linked, N-acetyl-D-glucosamine + 0.00180606 Anteisoheptadecanoyllipoteichoic acid (n=24), linked, N-acetyl-D-glucosamine + 0.00180606 Stearoyllipoteichoic acid (n=24), linked, D-alanine substituted + 0.00180606 Isoheptadecanoyllipoteichoic acid (n=24), linked, D-alanine substituted + 0.00180606 Anteisoheptadecanoyllipoteichoic acid (n=24), linked, D-alanine substituted + 0.00858713 Stearoylcardiolipin (B. subtilis) + 0.00858713 Isoheptadecanoylcardiolipin (B. subtilis) + 0.00858713 Anteisoheptadecanoylcardiolipin (B. subtilis) + Protein biosynthesis + DNA replication + RNA transcription => 45.354 H2O + 41.257 ADP + 41.2491 Phosphate + 0.1849 PPi + 0.00793966 Dimethylbenzimidazole + 0.00793966 Cobinamide + Biomass + 0.00793966 apo-ACP + 0.00722423 Peptidoglycan polymer (n-1 subunits)